1408452.3 (emmamglass/ProbioticsAndWomensHealth): Carotenoid biosynthesis
Organism: Mycobacterium genavense ATCC 51234
9 reactions and 3 genes.
The model file names no subsystems; reactions are grouped by the subsystem or pathway that their identifiers have in BiGG, VMH, KEGG or MetaCyc, so a group may be only a fragment of its pathway.
Gene identifiers with a prefix, such as plab:C6361_28405, appear to be sequence matches in KEGG and can belong to other species.

- Lycopene → gamma-Carotene in the cytosol. Lycopene Beta-Cyclase (EC 5.5.1.19), encoded by plab:C6361_28405.
- 3,4-Dehydrorhodopin + S-Adenosyl-L-methionine ⇌ Anhydrorhodovibrin + S-Adenosyl-homocysteine + H+ in the cytosol. S-Adenosyl-L-Methionine:Demethylspheroidene O-Methyltransferase (EC 2.1.1.-, 2.1.1.210), encoded by mpo:Mpop_2850.
- Hydroxyspirilloxanthin + S-Adenosyl-L-methionine ⇌ Spirilloxanthin + S-Adenosyl-homocysteine + H+ in the cytosol. S-Adenosyl-L-Methionine:Demethylspheroidene O-Methyltransferase (EC 2.1.1.-, 2.1.1.210), encoded by mpo:Mpop_2850.
- Rhodopin + S-Adenosyl-L-methionine ⇌ 3,4-Dihydroanhydrorhodovibrin + S-Adenosyl-homocysteine + H+ in the cytosol. S-Adenosyl-L-Methionine:Demethylspheroidene O-Methyltransferase (EC 2.1.1.210), encoded by mpo:Mpop_2850.
- 3',4'-Dihydrorhodovibrin + S-Adenosyl-L-methionine ⇌ 3,4,3',4'-Tetrahydrospirilloxanthin + S-Adenosyl-homocysteine + H+ in the cytosol. S-Adenosyl-L-Methionine:Demethylspheroidene O-Methyltransferase (EC 2.1.1.210), encoded by mpo:Mpop_2850.
- Demethylspheroidene + S-Adenosyl-L-methionine ⇌ Spheroidene + S-Adenosyl-homocysteine + H+ in the cytosol. S-Adenosyl-L-Methionine:Demethylspheroidene O-Methyltransferase (EC 2.1.1.210), encoded by mpo:Mpop_2850.
- 2 Geranylgeranyl diphosphate → PPi + H+ + Prephytoene diphosphate in the cytosol. Prephytoene-Diphosphate Synthase (EC 2.5.1.32, 2.5.1.99), encoded by noo:FE634_21990.
- Prephytoene diphosphate ⇌ 15-cis-Phytoene + PPi + H+ in the cytosol. Prephytoene-Diphosphate Synthase (EC 2.5.1.32), encoded by noo:FE634_21990.
- Prephytoene diphosphate ⇌ Phytoene + PPi + H+ in the cytosol. PSase (EC 2.5.1.32), encoded by noo:FE634_21990.